One subsystem of Path2Models BMID000000141264, a genome-scale metabolic model of Acetobacter pasteurianus IFO 3283-12: 12 reactions and 12 genes.
The model assigns no subsystems; reactions are grouped by the KEGG pathway of their KEGG reaction, so a group may be only a fragment of its pathway. Arrows are two-way because the pipeline did not curate directions.

1. L-Glutamate:ammonia ligase (ADP-forming), EC 6.3.1.2
   H(+) + L-glutamine zwitterion + ADP + phosphate <-> NH4(+) + ATP + L-glutamate  (intracellular)
   Genes: APA12_06310

2. L-Glutamate:NADP+ oxidoreductase (transaminating), EC 1.4.1.13
   H(+) + 2-oxoglutarate + L-glutamine zwitterion + NADPH <-> NADP(+) + 2 L-glutamate  (intracellular)
   Genes: APA12_19810 or APA12_19820 or APA12_21620 or APA12_19530 or APA12_19540 or APA12_20750 or APA12_17360

3. L-glutamate:NAD+ oxidoreductase (transaminating), EC 1.4.1.14
   H(+) + NADH(2-) + 2-oxoglutarate + L-glutamine zwitterion <-> NAD(+) + 2 L-glutamate  (intracellular)
   Genes: APA12_19810 or APA12_19820 or APA12_21620 or APA12_19530 or APA12_19540 or APA12_20750 or APA12_17360

4. L-glutamate:NAD+ oxidoreductase (deaminating), EC 1.4.1.2, 1.4.1.3, 1.4.1.4
   H2O + NAD(+) + L-glutamate <-> H(+) + NADH(2-) + NH4(+) + 2-oxoglutarate  (intracellular)
   Genes: APA12_19530 or APA12_19540 or APA12_19810 or APA12_19820 or APA12_20750 or APA12_21620

5. L-Glutamate:NADP+ oxidoreductase (deaminating), EC 1.4.1.13, 1.4.1.2, 1.4.1.3, 1.4.1.4
   H2O + NADP(+) + L-glutamate <-> H(+) + NH4(+) + 2-oxoglutarate + NADPH  (intracellular)
   Genes: APA12_19530 or APA12_19540 or APA12_19810 or APA12_19820 or APA12_20750 or APA12_21620

6. Formamide amidohydrolase, EC 3.5.1.49
   formamide + H2O <-> NH4(+) + formate  (intracellular)
   Genes: APA12_01550

7. NIRBD-RXN.c, EC 1.6.6.-, 1.7.1.4
   5 H(+) + 3 NADH(2-) + nitrite <-> NH4(+) + 2 H2O + 3 NAD(+)  (intracellular)
   Genes: APA12_42110

8. Nitrite reductase (NAD(P)H), EC 1.7.1.4
   5 H(+) + nitrite + 3 NADPH <-> NH4(+) + 2 H2O + 3 NADP(+)  (intracellular)
   Genes: APA12_42110

9. Ammonia:ferredoxin oxidoreductase, EC 1.7.7.1
   7 H(+) + nitrite + 6 reduced ferredoxin <-> NH4(+) + 6 oxidized ferredoxin + 2 H2O  (intracellular)
   Genes: APA12_42110

10. ammonia:ferricytochrome-c oxidoreductase, EC 1.7.2.2
   6 H(+) + nitrite + 6 ferrocytochrome c <-> NH4(+) + 2 H2O + 6 ferricytochrome c  (intracellular)
   Genes: APA12_42110

11. ethylnitronate:oxygen 2-oxidoreductase (nitrite-forming), EC 1.13.12.16
   H(+) + nitrite + H2O + flavin mononucleotide + acetaldehyde <-> FMNH2 + nitroethane + dioxygen  (intracellular)
   Genes: APA12_15140

12. carbonate hydro-lyase (carbon-dioxide-forming), EC 1.6.5.4, 4.2.1.1
   H(+) + bicarbonate <-> CO(2) + H2O  (intracellular)
   Genes: APA12_06410

Subsystem: Nitrogen metabolism